One subsystem of Pseudoalteromonas_haloplanktis_TAC125_SEED_model (yw595/SEED), a genome-scale metabolic model of Pseudoalteromonas translucida TAC125: 3 reactions and 3 genes.

reaction | equation | compartment | EC | gene rule | PMID
alpha-D-Glucose 1-epimerase | D-Glucose <-> beta-D-Glucose | cytosol | 5.1.3.3 | peg.1159 | -
ATP:D-galactose 1-phosphotransferase | ATP + Galactose <-> ADP + D-Galactose 1-phosphate | cytosol | 2.7.1.6 | peg.1161 | -
UTP:alpha-D-hexose-1-phosphate uridylyltransferase | UTP + D-Galactose 1-phosphate <-> PPi + UDP-galactose | cytosol | 2.7.7.10 | peg.1162 | -

Subsystem: Lactose and Galactose Uptake and Utilization